AGORA2 Helicobacter pylori 8A3: Tryptophan metabolism
Organism: Helicobacter pylori 8A3
12 reactions and 16 genes.
Reactions are grouped by the subsystem they have in other AGORA2 strains.

- 2 Acetyl-CoA <=> Acetoacetyl-CoA + CoA in the cytoplasm. Acetyl Coenzyme A C-Acetyltransferase (EC 2.3.1.9), encoded by HP8A3_RS07955 or HP8A3_RS07955 or WP_001006961.1. Rhea 21039; KEGG R00238; MetaNetX MNXR95194.
- chorismate + L-glutamine => anthranilate + L-glutamate + H+ + Pyruvate in the cytoplasm. anthranilate synthase (EC 4.1.3.27), encoded by HP8A3_RS01145 and HP8A3_RS01150. MetaNetX MNXR32743.
- anthranilate + 5-Phospho-alpha-D-ribose 1-diphosphate => Diphosphate + N-(5-Phospho-D-ribosyl)anthranilate in the cytoplasm. anthranilate phosphoribosyltransferase (EC 2.4.2.18), encoded by WP_000676293.1 or HP8A3_RS01155. MetaNetX MNXR68365.
- N-(5-Phospho-D-ribosyl)anthranilate <=> 1-(2-Carboxyphenylamino)-1-deoxy-D-ribulose 5-phosphate in the cytoplasm. phosphoribosylanthranilate isomerase (EC 5.3.1.24), encoded by HP8A3_RS01160. MetaNetX MNXR4422.
- 1-(2-Carboxyphenylamino)-1-deoxy-D-ribulose 5-phosphate + H+ => C-(3-Indolyl)-glycerol 3-phosphate + CO2 + H2O in the cytoplasm. indole-3-glycerol-phosphate synthase (EC 4.1.1.48), encoded by HP8A3_RS01160 or HP8A3_RS06885. MetaNetX MNXR3091.
- C-(3-Indolyl)-glycerol 3-phosphate + L-serine => Glyceraldehyde 3-phosphate + H2O + L-tryptophan in the cytoplasm. tryptophan synthase (indoleglycerol phosphate) (EC 4.2.1.20), encoded by (HP8A3_RS01170 and unknown gene) or HP8A3_RS06295. MetaNetX MNXR7565.
- C-(3-Indolyl)-glycerol 3-phosphate <=> Glyceraldehyde 3-phosphate + Indole in the cytoplasm. (1S,2R)-1-C-(indol-3-yl)glycerol 3-phosphate (EC 4.2.1.20), encoded by (unknown gene and HP8A3_RS01170) or HP8A3_RS06295. MetaNetX MNXR9546.
- Indole + L-serine => H2O + L-tryptophan in the cytoplasm. tryptophan synthase (indole) (EC 4.2.1.122, 4.2.1.20), encoded by (HP8A3_RS01170 and unknown gene) or HP8A3_RS06295.
- chorismate + Ammonium => anthranilate + H2O + H+ + Pyruvate in the cytoplasm. anthranilate synthase 2 (EC 4.1.3.27), encoded by HP8A3_RS01150 and HP8A3_RS01145. MetaNetX MNXR81688.
- 5-(beta-Formylethyl)-4,6-dihydroxypicolinate + H2O + NADP+ <=> 5-(beta-Carboxyethyl)-4,6-dihydroxypicolinate + 2 H+ + NADPH in the cytoplasm. 5-(2-Formylethyl)-4,6-dihydroxypicolinate: NADP+ Oxidoreductase, encoded by HP8A3_RS04215 or WP_000860852.1.
- 5-(beta-Formylethyl)-4,6-dihydroxypicolinate + H2O + NAD+ <=> 5-(beta-Carboxyethyl)-4,6-dihydroxypicolinate + 2 H+ + NADH in the cytoplasm. 5-(2-Formylethyl)-4,6-dihydroxypicolinate: NAD+ Oxidoreductase, encoded by WP_000860852.1 or HP8A3_RS04215.
- 2 3-hydroxyanthranilate + 4 O2 => Cinnavalininate + 2 Hydrogen peroxide + 4 H+ + 2 superoxide in the cytoplasm. Catalase (EC 1.11.1.6), encoded by OW489_RS04900 [WP_000247385.1] or HP8A3_RS03845 or HP8A3_RS01900 or WP_000719565.1. KEGG R02670.